Fructose and mannose metabolism - Dietzia sp. oral taxon 368
KEGG pathway dit00051
Organism: Dietzia sp. oral taxon 368 (Prokaryotes > Bacteria > Actinomycetota > Dietzia)
Genes are placed on KEGG's reference pathway by orthology. The organism may not use every step.
Class: Metabolism > Carbohydrate metabolism

[GDP-Man biosynthesis, Fru-6P => GDP-Man (module M01000, complete in this genome)]
1) D-Fructose 6-phosphate <=> D-Mannose 6-phosphate. D-Mannose 6-phosphate <=> D-Fructose 6-phosphate (R00772, EC 5.3.1.8). Catalysed by mannose-6-phosphate isomerase: manA (C3V38_10660).
2) D-Mannose 6-phosphate <=> D-Mannose 1-phosphate (R01818, EC 5.4.2.8). Catalysed by phosphomannomutase: C3V38_10650, C3V38_10525.
3) D-Mannose 1-phosphate => GDP-mannose. GTP + D-Mannose 1-phosphate <=> Diphosphate + GDP-mannose (R00885, EC 2.7.7.13). Catalysed by mannose-1-phosphate guanylyltransferase: C3V38_10620.

[Further reactions]
D-Fructose 6-phosphate => D-Fructose 1,6-bisphosphate. ATP + D-Fructose 6-phosphate <=> ADP + D-Fructose 1,6-bisphosphate (R00756, EC 2.7.1.11). Catalysed by ATP-dependent phosphofructokinase / diphosphate-dependent phosphofructokinase: C3V38_15360.
D-Fructose 1,6-bisphosphate => D-Fructose 6-phosphate. D-Fructose 1,6-bisphosphate + H2O <=> D-Fructose 6-phosphate + Orthophosphate (R00762, EC 3.1.3.11). Catalysed by fructose-1,6-bisphosphatase II: glpX (C3V38_00305).
D-Fructose 6-phosphate <=> D-Fructose 1,6-bisphosphate. Diphosphate + D-Fructose 6-phosphate <=> Orthophosphate + D-Fructose 1,6-bisphosphate (R00764, EC 2.7.1.90). Catalysed by ATP-dependent phosphofructokinase / diphosphate-dependent phosphofructokinase: C3V38_15360.
D-Fructose 1,6-bisphosphate <=> D-Glyceraldehyde 3-phosphate. D-Fructose 1,6-bisphosphate <=> Glycerone phosphate + D-Glyceraldehyde 3-phosphate (R01068, EC 4.1.2.13). Catalysed by fructose-bisphosphate aldolase, class II: C3V38_03695.
D-Glyceraldehyde 3-phosphate <=> Glycerone phosphate (R01015, EC 5.3.1.1). Catalysed by triosephosphate isomerase (TIM): C3V38_14095.
D-Fructose 1-phosphate <=> Glycerone phosphate + D-Glyceraldehyde (R02568, EC 4.1.2.13). Catalysed by fructose-bisphosphate aldolase, class II: C3V38_03695.
D-Fructose 1-phosphate => D-Fructose 1,6-bisphosphate. ATP + D-Fructose 1-phosphate <=> ADP + D-Fructose 1,6-bisphosphate (R13203, EC 2.7.1.56). Catalysed by 1-phosphofructokinase: C3V38_05535.
D-Fructose => D-Fructose 1-phosphate. Protein N(pi)-phospho-L-histidine + D-Fructose <=> Protein histidine + D-Fructose 1-phosphate (R03232, EC 2.7.1.202). Catalysed by fructose PTS system EIIBC or EIIC component: C3V38_05530.
D-Allose 6-phosphate <=> D-Allulose 6-phosphate (R09030, EC 5.3.1.6). Catalysed by ribose 5-phosphate isomerase B: C3V38_11305.

[Modules complete in this genome]
GDP-Man biosynthesis, Fru-6P => GDP-Man (M01000)
